P2_A5 (Mvgnu/glyclact): Glutamate metabolism
Organism: an organism or community that the file does not name
6 reactions and 6 genes.
The model file names no subsystems; reactions are grouped by the subsystem or pathway that their identifiers have in BiGG, VMH, KEGG or MetaCyc, so a group may be only a fragment of its pathway.

1. UDP N acetylglucosamine diphosphorylase (UDPACGLP), EC 2.7.7.23
   N-Acetyl-D-glucosamine 1-phosphate + H+ + UTP <=> Diphosphate + UDP-N-acetyl-D-galactosamine  (cytosol)
   Genes: AIJAFFKC_02075

2. Glutamine synthetase (GLNS), EC 6.3.1.2
   ATP + L-Glutamate + Ammonium => ADP + L-Glutamine + H+ + Phosphate  (cytosol)
   Genes: AIJAFFKC_00337

3. Glutaminase (GLUN), EC 1.4.1.13, 1.4.7.1, 3.5.1.2, 3.5.1.38, 4.3.3.6, 6.3.4.2, 6.3.5.2, 6.3.5.4, 6.3.5.5
   L-Glutamine + H2O => L-Glutamate + Ammonium  (cytosol)
   Genes: AIJAFFKC_02107

4. Glutamate Decarboxylase (GLUDC), EC 4.1.1.15
   L-Glutamate + H+ => 4-Aminobutanoate + CO2  (cytosol)
   Genes: AIJAFFKC_01017

5. Glutamate dehydrogenase (NADP) (GLUDy), EC 1.4.1.13, 1.4.1.3, 1.4.1.4
   L-Glutamate + H2O + NADP+ <=> 2-Oxoglutarate + H+ + NADPH + Ammonium  (cytosol)
   Genes: AIJAFFKC_02594

6. Glutamate synthase  NADH2 (GLUSx), EC 1.4.1.14
   2-Oxoglutarate + L-Glutamine + H+ + NADH => 2 L-Glutamate + NAD+  (cytosol)
   Genes: AIJAFFKC_00907